Organism: Homo sapiens
Category: Metabolite Pathway / Metabolic

## Summary
A triglyceride (TG, triacylglycerol, TAG, or triacylglyceride) is an ester derived from glycerol and three fatty acids. Triglycerides are the main constituents of body fat in humans and other animals, as well as vegetable fat. They are also present in the blood to enable the bidirectional transference of adipose fat and blood glucose from the liver, and are a major component of human skin oils. (Wikipedia) De novo biosynthesis of triglycerides is also known as the phosphatidic acid pathway, and it is mainly associated with the liver and adipose tissue. All membrane-localized enzymes are coloured dark green in the image. First, dihydroxyacetone phosphate (or glycerone phosphate) from glycolysis is used by the cytosolic enzyme glycerol-3-phosphate dehydrogenase [NAD(+)] to synthesize sn-glycerol 3-phosphate. Second, the mitochondrial outer membrane enzyme glycerol-3-phosphate acyltransferase esterifies an acyl-group to the sn-1 position of sn-glycerol 3-phosphate to form 1-acyl-sn-glycerol 3-phosphate (lysophosphatidic acid or LPA). The next three steps are localized to the endoplasmic reticulum membrane. The enzyme 1-acyl-sn-glycerol-3-phosphate acyltransferase converts LPA into phosphatidic acid (1,2-diacyl-sn-glycerol 3-phosphate) by esterifying an acyl-group to the sn-2 position of the glycerol backbone. Next, magnesium-dependent phosphatidate phosphatase catalyzes the conversion of phosphatidic acid into diacylglycerol. Last, the enzyme diacylglycerol O-acyltransferase synthesizes triacylglycerol from diacylglycerol and a fatty acyl-CoA.

## Reactions and transport
1. NADH + Dihydroxyacetone phosphate + Hydrogen Ion => NAD + Glycerol 3-phosphate; catalyst: Glycerol-3-phosphate dehydrogenase [NAD(+)], cytoplasmic (GPD1)
2. Heneicosanoyl-CoA + Glycerol 3-phosphate => Coenzyme A + LPA(21:0/0:0); catalyst: Glycerol-3-phosphate acyltransferase 1, mitochondrial (GPAM)
3. Nonadecanoyl-CoA + LPA(21:0/0:0) => Coenzyme A + PA(21:0/19:0); catalyst: 1-acyl-sn-glycerol-3-phosphate acyltransferase alpha (AGPAT1)
4. Water + PA(21:0/19:0) => DG(21:0/19:0/0:0) + Phosphate; catalyst: Phosphatidate phosphatase LPIN1 (LPIN1)
5. Decanoyl-CoA + DG(21:0/19:0/0:0) => TG(21:0/19:0/10:0) + Coenzyme A; catalyst: Diacylglycerol O-acyltransferase 1 (DGAT1)

## Linked pathways
Glycolysis via Dihydroxyacetone phosphate

## Proteins
Glycerol-3-phosphate acyltransferase 1, mitochondrial (GPAM, Q9HCL2); Glycerol-3-phosphate dehydrogenase [NAD(+)], cytoplasmic (GPD1, P21695); 1-acyl-sn-glycerol-3-phosphate acyltransferase alpha (AGPAT1, Q99943); Diacylglycerol O-acyltransferase 1 (DGAT1, O75907); Phosphatidate phosphatase LPIN1 (LPIN1, Q14693)

## Metabolites
Coenzyme A; DG(21:0/19:0/0:0); Decanoyl-CoA; Dihydroxyacetone phosphate; Glycerol 3-phosphate; Heneicosanoyl-CoA; Hydrogen Ion; LPA(21:0/0:0); NAD; NADH; Nonadecanoyl-CoA; PA(21:0/19:0); Phosphate; TG(21:0/19:0/10:0); Water

## References
PMID 18238778, PMID 21873652, PMID 16214399, PMID 8944226, PMID 24549054, PMID 7772607, PMID 14702039, PMID 17974005

Pathway: De Novo Triacylglycerol Biosynthesis TG(21:0/19:0/10:0) (SMP0026451, PW027326)